Lactobacillus acidophilus ATCC 4796 (Tjmoutinho/Lactobacillus): Propanoate metabolism
Organism: Lactobacillus acidophilus ATCC 4796
6 reactions and 11 genes.
The model file names no subsystems; reactions are grouped by the subsystem or pathway that their identifiers have in BiGG, VMH, KEGG or MetaCyc, so a group may be only a fragment of its pathway.

1. (S)-2-Methyl-3-oxopropanoyl-CoA:pyruvate carboxyltransferase (rxn00678_c), EC 2.1.3.1
   Pyruvate + D-methylmalonyl-CoA <=> Oxaloacetate + Propionyl-CoA  (cytosol)
   Genes: 525306_._3_._peg_._1073

2. Malonyl-CoA:pyruvate carboxytransferase (rxn00258_c), EC 2.1.3.1
   Pyruvate + Malonyl-CoA <=> Acetyl-CoA + Oxaloacetate  (cytosol)
   Genes: 525306_._3_._peg_._1073

3. propanoyl-CoA:phosphate propanoyltransferase (rxn00670_c), EC 2.3.1.-, 2.3.1.222, 2.3.1.8
   Phosphate + Propionyl-CoA <=> CoA + Propionyl phosphate  (cytosol)
   Genes: 525306_._3_._peg_._384

4. ATP:propanoate phosphotransferase (rxn00985_c), EC 2.7.2.1, 2.7.2.15
   ATP + Propionate <=> ADP + Propionyl phosphate  (cytosol)
   Genes: 525306_._3_._peg_._153 or 525306_._3_._peg_._1685 or 525306_._3_._peg_._21 or 525306_._3_._peg_._415

5. 3-oxopropanoate:NADP+ oxidoreductase (CoA-malonylating) (rxn00532_c), EC 1.2.1.-, 1.2.1.18, 1.2.1.75
   NADP + CoA + 3-Oxopropanoate <=> NADPH + H+ + Malonyl-CoA  (cytosol)
   Genes: 525306_._3_._peg_._530 or 525306_._3_._peg_._531

6. 2-Hydroxybutyrate:NAD+ oxidoreductase (rxn00741_c), EC 1.1.1.27
   NAD + 2-Hydroxybutyrate <=> NADH + H+ + 2-Oxobutyrate  (cytosol)
   Genes: 525306_._3_._peg_._1359 or 525306_._3_._peg_._46 or 525306_._3_._peg_._584

Genes: 525306_._3_._peg_._1073, 525306_._3_._peg_._530, 525306_._3_._peg_._531, 525306_._3_._peg_._384, 525306_._3_._peg_._153, 525306_._3_._peg_._1685, 525306_._3_._peg_._21, 525306_._3_._peg_._415, 525306_._3_._peg_._1359, 525306_._3_._peg_._46, 525306_._3_._peg_._584